# Protein export - Yersinia pestis El Dorado
KEGG pathway ypl03060
Organism: Yersinia pestis El Dorado (Prokaryotes > Bacteria > Enterobacteria > Yersinia)
The steps and any description are KEGG's general ones. This genome's genes are matched to them by orthology.
Class: Genetic Information Processing > Folding, sorting and degradation

Genes
secY (CH46_688): preprotein translocase, SecY subunit [K03076]
secE (CH46_1324): preprotein translocase, SecE subunit [K03073]
secG (CH46_1589): preprotein translocase, SecG subunit [K03075]
secD (CH46_1913): export membrane protein SecD [K03072]
secF (CH46_1914): export membrane protein secF [K03074]
yajC (CH46_1912): preprotein translocase, YajC subunit [K03210]
yidC (CH46_946): membrane protein insertase [K03217]
secA (CH46_353): preprotein translocase, SecA subunit [K03070; EC 7.4.2.8]
secB (CH46_847): protein-export chaperone SecB [K03071]
CH46_354: secretion monitor family protein [K13301]
ffh (CH46_1803): signal recognition particle protein [K03106; EC 3.6.5.4]
ftsY (CH46_1252): signal recognition particle-docking protein FtsY [K03110]
tatA (CH46_1288): twin arginine-targeting translocase, TatA/E family protein [K03116]
tatB (CH46_1289): twin arginine-targeting protein translocase TatB [K03117]
tatC (CH46_1290): twin arginine-targeting protein translocase TatC [K03118]
tatA (CH46_2518): twin arginine-targeting translocase, TatA/E family protein [K03425]
lepB (CH46_2387): signal peptidase I [K03100; EC 3.4.21.89]
lspA (CH46_437): signal peptidase II [K03101; EC 3.4.23.36]
